Lactobacillus casei strain 844_LCAS (Tjmoutinho/Lactobacillus): Reactions with no subsystem (part 2 of 2)
Organism: Lacticaseibacillus casei
292 reactions and 213 genes.

149. methionyl aminopeptidase
   H2O + gly-pro-L → Glycine + L-Proline  (cytosol)
   Genes: 1582__SBML_DOTSBML_DOT__peg.1506 or 1582__SBML_DOTSBML_DOT__peg.2860

150. FACOAL150(anteiso), EC 6.2.1.3
   ATP + CoA + fa4 → PPi + AMP + fa4coa  (cytosol)
   Genes: 1582__SBML_DOTSBML_DOT__peg.2127

151. lactate oxidation, EC 1.1.2.3
   L-Lactate + Ubiquinone-8 → Pyruvate + Ubiquinol-8  (cytosol)
   Genes: 1582__SBML_DOTSBML_DOT__peg.1098 or 1582__SBML_DOTSBML_DOT__peg.1740 or 1582__SBML_DOTSBML_DOT__peg.2046 or 1582__SBML_DOTSBML_DOT__peg.69

152. 2-Acetolactate pyruvate-lyase (carboxylating), EC 2.2.1.6
   TPP + ALCTT ⇌ Pyruvate + 2-Hydroxyethyl-ThPP  (cytosol)
   Genes: 1582__SBML_DOTSBML_DOT__peg.54

153. 6-methyl-heptanoyl-ACP:malonyl-[acyl-carrier-protein] C-acyltransferase (decarboxylating), EC 2.3.1.0
   Malonyl-acyl-carrierprotein- + 6-methyl-heptanoyl-ACP → CO2 + ACP + 8-methyl-3-oxo-nonanoyl-ACP  (cytosol)
   Genes: 1582__SBML_DOTSBML_DOT__peg.2544 and 1582__SBML_DOTSBML_DOT__peg.2549

154. isopentadecanoyl-Diacylglycerol kinase, EC 2.7.1.107
   ATP + 1,2-Diisopentadecanoyl-sn-glycerol ⇌ ADP + 1,2-diisopentadecanoyl-sn-glycerol 3-phosphate  (cytosol)
   Genes: 1582__SBML_DOTSBML_DOT__peg.1467

155. isopentadecanoyl-phosphatidate cytidylyltransferase, EC 2.7.7.41
   CTP + 1,2-diisopentadecanoyl-sn-glycerol 3-phosphate ⇌ PPi + H+ + CDP-1,2-diisopentadecanoylglycerol  (cytosol)
   Genes: 1582__SBML_DOTSBML_DOT__peg.1856

156. Biuret amidohydrolase, EC 3.5.1.84
   H2O + H+ + Biuret ⇌ CO2 + NH3 + Urea  (cytosol)
   Genes: 1582__SBML_DOTSBML_DOT__peg.1734

157. D-ribose aldose-ketose-isomerase, EC 5.3.1.20
   D-Ribose ⇌ D-Ribulose  (cytosol)
   Genes: 1582__SBML_DOTSBML_DOT__peg.1422 or 1582__SBML_DOTSBML_DOT__peg.1423

158. diacylglycerol kinase (n-C18:1), EC 2.7.1.107
   ATP + 1,2-Diacyl-sn-glycerol dioctadec-11-enoyl ⇌ ADP + 1,2-dioctadec-11-enoyl-sn-glycerol 3-phosphate  (cytosol)
   Genes: 1582__SBML_DOTSBML_DOT__peg.1467

159. CDP-diacylglycerol synthetase (n-C18:1), EC 2.7.7.41
   CTP + 1,2-dioctadec-11-enoyl-sn-glycerol 3-phosphate ⇌ PPi + H+ + CDP-1,2-dioctadec-11-enoylglycerol  (cytosol)
   Genes: 1582__SBML_DOTSBML_DOT__peg.1856

160. diacylglycerol kinase (n-C16:0), EC 2.7.1.107
   ATP + 1,2-Diacyl-sn-glycerol dihexadecanoyl ⇌ ADP + 1,2-dihexadecanoyl-sn-glycerol 3-phosphate  (cytosol)
   Genes: 1582__SBML_DOTSBML_DOT__peg.1467

161. CDP-diacylglycerol synthetase (n-C16:0), EC 2.7.7.41
   CTP + 1,2-dihexadecanoyl-sn-glycerol 3-phosphate ⇌ PPi + H+ + CDP-1,2-dihexadecanoylglycerol  (cytosol)
   Genes: 1582__SBML_DOTSBML_DOT__peg.1856

162. isopentadecanoyl-lipoteichoic acid synthesis (n=24), unlinked, D-alanine substituted
   24 ATP + 24 D-Alanine + Isopentadecanoyllipoteichoic acid (n=24), linked, unsubstituted → 24 PPi + 24 AMP + 48 H+ + Isopentadecanoyllipoteichoic acid (n=24), linked, D-alanine substituted  (cytosol)
   Genes: 1582__SBML_DOTSBML_DOT__peg.477

163. Undecaprenyl-diphospho-N-acetylmuramoyl-(N-acetylglucosamine)-, EC 6.3.1.2
   ATP + NH3 + Undecaprenyl-diphospho-N-acetylmuramoyl-(N-acetylglucosamine)-L-alanyl-D-glutamyl-L-lysyl-D-alanyl-D-alanine → ADP + Phosphate + H+ + Undecaprenyl-diphospho-N-acetylmuramoyl-(N-acetylglucosamine)-L-alanyl-D-glutaminyl-L-lysyl-D-alanyl-D-alanine  (cytosol)
   Genes: 1582__SBML_DOTSBML_DOT__peg.2868

164. guanylate kinase (GMP:dATP)
   H+ + dATP + GMP ⇌ GDP + dADP  (cytosol)
   Genes: 1582__SBML_DOTSBML_DOT__peg.2846

165. rxn03282, EC 1.1.1.1
   NAD + 5beta-Cholestane-3alpha,7alpha,26-triol ⇌ NADH + H+ + 3alpha,7alpha-Dihydroxy-5beta-cholestan-26-al  (cytosol)
   Genes: 1582__SBML_DOTSBML_DOT__peg.1494 or 1582__SBML_DOTSBML_DOT__peg.500

166. Isomaltose 6-alpha-D-glucanohydrolase, EC 3.2.1.10
   H2O + Brachiose → 2 D-Glucose  (cytosol)
   Genes: 1582__SBML_DOTSBML_DOT__peg.1905

167. Maltodextrin glucosidase (maltopentaose)
   H2O + Maltopentaose ⇌ D-Glucose + Maltotetraose  (cytosol)
   Genes: 1582__SBML_DOTSBML_DOT__peg.1905

168. Maltodextrin glucosidase (maltohexaose)
   H2O + Maltohexaose ⇌ D-Glucose + Maltopentaose  (cytosol)
   Genes: 1582__SBML_DOTSBML_DOT__peg.1905

169. Maltodextrin glucosidase (maltotetraose)
   H2O + Maltotetraose ⇌ D-Glucose + Amylotriose  (cytosol)
   Genes: 1582__SBML_DOTSBML_DOT__peg.1905

170. D-glucose aldose-ketose-isomerase, EC 5.3.1.5
   D-Glucose ⇌ D-Fructose  (cytosol)
   Genes: 1582__SBML_DOTSBML_DOT__peg.1553 or 1582__SBML_DOTSBML_DOT__peg.527

171. Maltodextrin glucosidase (maltoheptaose)
   H2O + Maltoheptaose ⇌ D-Glucose + Maltohexaose  (cytosol)
   Genes: 1582__SBML_DOTSBML_DOT__peg.1905

172. beta-glucosidase (methyl-alpha-D-glucoside), EC 3.2.1.21
   H2O + alpha-Methyl-D-glucoside ⇌ D-Glucose + Methanol  (cytosol)
   Genes: 1582__SBML_DOTSBML_DOT__peg.1146

173. beta-glucosidase, EC 3.2.1.21
   H2O + beta-Methylglucoside ⇌ D-Glucose + Methanol  (cytosol)
   Genes: 1582__SBML_DOTSBML_DOT__peg.1146

174. RNA transcription
   → RNA transcription  (cytosol)
   Genes: 1582__SBML_DOTSBML_DOT__peg.1274 and 1582__SBML_DOTSBML_DOT__peg.1647 and 1582__SBML_DOTSBML_DOT__peg.1648 and 1582__SBML_DOTSBML_DOT__peg.1851 and 1582__SBML_DOTSBML_DOT__peg.2244 and 1582__SBML_DOTSBML_DOT__peg.2516 and 1582__SBML_DOTSBML_DOT__peg.2824 and 1582__SBML_DOTSBML_DOT__peg.761 and 1582__SBML_DOTSBML_DOT__peg.762

175. N-Methylhexanamide amidohydrolase, EC 3.5.1.39
   H2O + N-Methylhexanamide ⇌ Methanamine + Hexanoate  (cytosol)
   Genes: 1582__SBML_DOTSBML_DOT__peg.1968

176. ATP:[protein]-L-tyrosine O-phosphotransferase (receptor-type), EC 2.7.10.1, 2.7.10.2, 2.7.12.1
   ATP + Protein tyrosine ⇌ ADP + Protein tyrosine phosphate  (cytosol)
   Genes: 1582__SBML_DOTSBML_DOT__peg.2665

177. alpha-D-Hexose 1-phosphate 1,6-phosphomutase, EC 5.4.2.2
   alpha-D-Hexose 1-phosphate ⇌ alpha-D-Hexose 6-phosphate  (cytosol)
   Genes: 1582__SBML_DOTSBML_DOT__peg.1902

178. Acetyl-CoA:maltose O-acetyltransferase, EC 2.3.1.79
   Acetyl-CoA + Maltose → CoA + Acetyl-maltose  (cytosol)
   Genes: 1582__SBML_DOTSBML_DOT__peg.2172 or 1582__SBML_DOTSBML_DOT__peg.2173

179. isotetradecanoyl-lipoteichoic acid synthesis (n=24), unlinked, D-alanine substituted
   24 ATP + 24 D-Alanine + Isotetradecanoyllipoteichoic acid (n=24), linked, unsubstituted → 24 PPi + 24 AMP + 48 H+ + Isotetradecanoyllipoteichoic acid (n=24), linked, D-alanine substituted  (cytosol)
   Genes: 1582__SBML_DOTSBML_DOT__peg.477

180. aminopeptidase, EC 3.4.13.18
   H2O + Ala-Leu → L-Alanine + L-Leucine  (cytosol)
   Genes: 1582__SBML_DOTSBML_DOT__peg.1506 or 1582__SBML_DOTSBML_DOT__peg.2860

181. Secondary_alcohol:NAD+ oxidoreductase, EC 1.1.1.1
   NAD + Secondary alcohol ⇌ NADH + H+ + Ketone  (cytosol)
   Genes: 1582__SBML_DOTSBML_DOT__peg.1494 or 1582__SBML_DOTSBML_DOT__peg.500

182. myristoyl-lipoteichoic acid synthesis (n=24), linked, glucose substituted, EC 2.4.1.52
   24 UDP-glucose + Myristoyllipoteichoic acid (n=24), linked, unsubstituted ⇌ 24 UDP + Myristoyllipoteichoic acid (n=24), linked, glucose substituted  (cytosol)
   Genes: 1582__SBML_DOTSBML_DOT__peg.1239 or 1582__SBML_DOTSBML_DOT__peg.1240

183. FACOAL170(anteiso), EC 6.2.1.3
   ATP + CoA + fa12 → PPi + AMP + fa12coa  (cytosol)
   Genes: 1582__SBML_DOTSBML_DOT__peg.2127

184. Protein biosynthesis
   → Protein biosynthesis  (cytosol)
   Genes: (1582__SBML_DOTSBML_DOT__peg.1981 or 1582__SBML_DOTSBML_DOT__peg.2151) and 1582__SBML_DOTSBML_DOT__peg.1060 and 1582__SBML_DOTSBML_DOT__peg.1061 and 1582__SBML_DOTSBML_DOT__peg.1081 and 1582__SBML_DOTSBML_DOT__peg.1102 and 1582__SBML_DOTSBML_DOT__peg.1137 and 1582__SBML_DOTSBML_DOT__peg.1233 and 1582__SBML_DOTSBML_DOT__peg.1259 and 1582__SBML_DOTSBML_DOT__peg.1261 and 1582__SBML_DOTSBML_DOT__peg.1273 and 1582__SBML_DOTSBML_DOT__peg.1402 and 1582__SBML_DOTSBML_DOT__peg.1457 and 1582__SBML_DOTSBML_DOT__peg.1458 and 1582__SBML_DOTSBML_DOT__peg.1463 and 1582__SBML_DOTSBML_DOT__peg.1801 and 1582__SBML_DOTSBML_DOT__peg.1873 and 1582__SBML_DOTSBML_DOT__peg.1874 and 1582__SBML_DOTSBML_DOT__peg.198 and 1582__SBML_DOTSBML_DOT__peg.199 and 1582__SBML_DOTSBML_DOT__peg.2001 and 1582__SBML_DOTSBML_DOT__peg.204 and 1582__SBML_DOTSBML_DOT__peg.2108 and 1582__SBML_DOTSBML_DOT__peg.2199 and 1582__SBML_DOTSBML_DOT__peg.2205 and 1582__SBML_DOTSBML_DOT__peg.2243 and 1582__SBML_DOTSBML_DOT__peg.2245 and 1582__SBML_DOTSBML_DOT__peg.2246 and 1582__SBML_DOTSBML_DOT__peg.2247 and 1582__SBML_DOTSBML_DOT__peg.2251 and 1582__SBML_DOTSBML_DOT__peg.2252 and 1582__SBML_DOTSBML_DOT__peg.2253 and 1582__SBML_DOTSBML_DOT__peg.2254 and 1582__SBML_DOTSBML_DOT__peg.2255 and 1582__SBML_DOTSBML_DOT__peg.2256 and 1582__SBML_DOTSBML_DOT__peg.2257 and 1582__SBML_DOTSBML_DOT__peg.2258 and 1582__SBML_DOTSBML_DOT__peg.2259 and 1582__SBML_DOTSBML_DOT__peg.2260 and 1582__SBML_DOTSBML_DOT__peg.2261 and 1582__SBML_DOTSBML_DOT__peg.2262 and 1582__SBML_DOTSBML_DOT__peg.2263 and 1582__SBML_DOTSBML_DOT__peg.2264 and 1582__SBML_DOTSBML_DOT__peg.2265 and 1582__SBML_DOTSBML_DOT__peg.2266 and 1582__SBML_DOTSBML_DOT__peg.2267 and 1582__SBML_DOTSBML_DOT__peg.2268 and 1582__SBML_DOTSBML_DOT__peg.2269 and 1582__SBML_DOTSBML_DOT__peg.2270 and 1582__SBML_DOTSBML_DOT__peg.2276 and 1582__SBML_DOTSBML_DOT__peg.2277 and 1582__SBML_DOTSBML_DOT__peg.231 and 1582__SBML_DOTSBML_DOT__peg.2476 and 1582__SBML_DOTSBML_DOT__peg.2489 and 1582__SBML_DOTSBML_DOT__peg.2493 and 1582__SBML_DOTSBML_DOT__peg.2499 and 1582__SBML_DOTSBML_DOT__peg.2513 and 1582__SBML_DOTSBML_DOT__peg.2514 and 1582__SBML_DOTSBML_DOT__peg.2639 and 1582__SBML_DOTSBML_DOT__peg.2743 and 1582__SBML_DOTSBML_DOT__peg.2744 and 1582__SBML_DOTSBML_DOT__peg.2745 and 1582__SBML_DOTSBML_DOT__peg.2835 and 1582__SBML_DOTSBML_DOT__peg.2842 and 1582__SBML_DOTSBML_DOT__peg.2861 and 1582__SBML_DOTSBML_DOT__peg.2863 and 1582__SBML_DOTSBML_DOT__peg.2888 and 1582__SBML_DOTSBML_DOT__peg.2889 and 1582__SBML_DOTSBML_DOT__peg.48 and 1582__SBML_DOTSBML_DOT__peg.492 and 1582__SBML_DOTSBML_DOT__peg.60 and 1582__SBML_DOTSBML_DOT__peg.76 and 1582__SBML_DOTSBML_DOT__peg.823 and 1582__SBML_DOTSBML_DOT__peg.838 and 1582__SBML_DOTSBML_DOT__peg.869 and 1582__SBML_DOTSBML_DOT__peg.87

185. D-Mannitol-1-phosphate:NAD+ 5-oxidoreductase, EC 1.1.1.17
   NAD + D-mannitol-1-phosphate ⇌ NADH + H+ + D-fructose-6-phosphate  (cytosol)
   Genes: (1582__SBML_DOTSBML_DOT__peg.1298 or 1582__SBML_DOTSBML_DOT__peg.1475) or (1582__SBML_DOTSBML_DOT__peg.1298 or 1582__SBML_DOTSBML_DOT__peg.1475)

186. ITP:D-fructose-6-phosphate 1-phosphotransferase, EC 2.7.1.11
   ITP + D-fructose-6-phosphate ⇌ H+ + IDP + D-fructose-1,6-bisphosphate  (cytosol)
   Genes: 1582__SBML_DOTSBML_DOT__peg.1767

187. UTP:D-fructose-6-phosphate 1-phosphotransferase, EC 2.7.1.11
   UTP + D-fructose-6-phosphate ⇌ UDP + H+ + D-fructose-1,6-bisphosphate  (cytosol)
   Genes: 1582__SBML_DOTSBML_DOT__peg.1767

188. ADP:D-fructose-6-phosphate 1-phosphotransferase, EC 2.7.1.146
   ADP + D-fructose-6-phosphate ⇌ AMP + 2 H+ + D-fructose-1,6-bisphosphate  (cytosol)
   Genes: 1582__SBML_DOTSBML_DOT__peg.1217

189. CTP:D-fructose-6-phosphate 1-phosphotransferase, EC 2.7.1.11
   CTP + D-fructose-6-phosphate ⇌ H+ + CDP + D-fructose-1,6-bisphosphate  (cytosol)
   Genes: 1582__SBML_DOTSBML_DOT__peg.1767

190. D-mannose-6-phosphate aldose-ketose-isomerase, EC 5.3.1.8
   D-mannose-6-phosphate ⇌ D-fructose-6-phosphate  (cytosol)
   Genes: 1582__SBML_DOTSBML_DOT__peg.135

191. D-glucose-6-phosphate aldose-ketose-isomerase, EC 5.3.1.9
   D-glucose-6-phosphate ⇌ D-fructose-6-phosphate  (cytosol)
   Genes: 1582__SBML_DOTSBML_DOT__peg.1553 or 1582__SBML_DOTSBML_DOT__peg.527

192. 12-methyl-tridecanoyl-ACP:malonyl-[acyl-carrier-protein] C-acyltransferase (decarboxylating), EC 2.3.1.0
   Malonyl-acyl-carrierprotein- + 12-methyl-tridecanoyl-ACP → CO2 + ACP + 14-methyl-3-oxo-pentadecanoyl-ACP  (cytosol)
   Genes: 1582__SBML_DOTSBML_DOT__peg.2544 and 1582__SBML_DOTSBML_DOT__peg.2549

193. rxn06752, EC 3.2.1.18
   H2O + GM2 ⇌ Neu5Ac + GA2  (cytosol)
   Genes: 1582__SBML_DOTSBML_DOT__peg.1146

194. rxn06394, EC 3.2.1.18
   Neu5Ac + LacCer ⇌ H2O + GM3  (cytosol)
   Genes: 1582__SBML_DOTSBML_DOT__peg.1146

195. rxn03467, EC 3.2.1.18
   H2O + GT1b ⇌ Neu5Ac + GD1b  (cytosol)
   Genes: 1582__SBML_DOTSBML_DOT__peg.1146

196. rxn06760, EC 3.2.1.18
   Neu5Ac + GM1 ⇌ H2O + GD1a  (cytosol)
   Genes: 1582__SBML_DOTSBML_DOT__peg.1146

197. rxn03185, EC 2.4.99.8
   CMP-N-acetylneuraminate + GD1a ⇌ CMP + H+ + GT1b  (cytosol)
   Genes: 1582__SBML_DOTSBML_DOT__peg.2853

198. rxn06759, EC 2.4.99.8
   CMP-N-acetylneuraminate + GM1 ⇌ CMP + H+ + GD1b  (cytosol)
   Genes: 1582__SBML_DOTSBML_DOT__peg.2853

199. isohexadecanoyl-Diacylglycerol kinase, EC 2.7.1.107
   ATP + 1,2-Diisohexadecanoyl-sn-glycerol ⇌ ADP + 1,2-diisohexadecanoyl-sn-glycerol 3-phosphate  (cytosol)
   Genes: 1582__SBML_DOTSBML_DOT__peg.1467

200. isohexadecanoyl-phosphatidate cytidylyltransferase, EC 2.7.7.41
   CTP + 1,2-diisohexadecanoyl-sn-glycerol 3-phosphate ⇌ PPi + H+ + CDP-1,2-diisohexadecanoylglycerol  (cytosol)
   Genes: 1582__SBML_DOTSBML_DOT__peg.1856

201. palmitoyl-lipoteichoic acid synthesis (n=24), unlinked, D-alanine substituted
   24 ATP + 24 D-Alanine + Palmitoyllipoteichoic acid (n=24), linked, unsubstituted → 24 PPi + 24 AMP + 48 H+ + Palmitoyllipoteichoic acid (n=24), linked, D-alanine substituted  (cytosol)
   Genes: 1582__SBML_DOTSBML_DOT__peg.477

202. isohexadecanoyl-lipoteichoic acid synthesis (n=24), unlinked, D-alanine substituted
   24 ATP + 24 D-Alanine + Isohexadecanoyllipoteichoic acid (n=24), linked, unsubstituted → 24 PPi + 24 AMP + 48 H+ + Isohexadecanoyllipoteichoic acid (n=24), linked, D-alanine substituted  (cytosol)
   Genes: 1582__SBML_DOTSBML_DOT__peg.477

203. fatty-acid--CoA ligase (hexadecenoate), peroxisomal
   ATP + CoA + hexadecenoate → PPi + AMP + Hexadecenoyl-CoA  (cytosol)
   Genes: 1582__SBML_DOTSBML_DOT__peg.2127

204. Maltodextrin glucosidase (dextrin)
   5 H2O + Dextrin → 6 D-Glucose  (cytosol)
   Genes: 1582__SBML_DOTSBML_DOT__peg.1905

205. anteisopentadecanoyl-lipoteichoic acid synthesis (n=24), linked, glucose substituted, EC 2.4.1.52
   24 UDP-glucose + Anteisopentadecanoyllipoteichoic acid (n=24), linked, unsubstituted ⇌ 24 UDP + Anteisopentadecanoyllipoteichoic acid (n=24), linked, glucose substituted  (cytosol)
   Genes: 1582__SBML_DOTSBML_DOT__peg.1239 or 1582__SBML_DOTSBML_DOT__peg.1240

206. UDPglucosamine 4-epimerase, EC 5.1.3.16
   UDP-glucosamine ⇌ UDP-galactosamine  (cytosol)
   Genes: 1582__SBML_DOTSBML_DOT__peg.2910 or 1582__SBML_DOTSBML_DOT__peg.450

207. Arbutin 6-phosphate glucohydrolase, EC 3.2.1.86
   H2O + Arbutin-6P ⇌ D-glucose-6-phosphate + Quinol  (cytosol)
   Genes: 1582__SBML_DOTSBML_DOT__peg.2406 or 1582__SBML_DOTSBML_DOT__peg.259 or 1582__SBML_DOTSBML_DOT__peg.355 or 1582__SBML_DOTSBML_DOT__peg.952

208. 6-phospho-beta-glucosidase
   H2O + Salicin-6P → D-glucose-6-phosphate + Saligenin  (cytosol)
   Genes: 1582__SBML_DOTSBML_DOT__peg.2406 or 1582__SBML_DOTSBML_DOT__peg.259 or 1582__SBML_DOTSBML_DOT__peg.355 or 1582__SBML_DOTSBML_DOT__peg.952

209. teichuronic acid (n=45), unlinked, GalNAc-GlcA repeated
   45 UDPglucuronate + 45 UDP-N-acetyl-D-galactosamine ⇌ 45 UDP + 45 UMP + teichuronic acid (GlcA + GalNac, 45 repeating unit)  (cytosol)
   Genes: 1582__SBML_DOTSBML_DOT__peg.1036

210. ATP:erythritol 4-phosphotransferase, EC 2.7.1.27
   ATP + Phycite ⇌ ADP + D-Erythritol 4-phosphate  (cytosol)
   Genes: 1582__SBML_DOTSBML_DOT__peg.1077 or 1582__SBML_DOTSBML_DOT__peg.1078 or 1582__SBML_DOTSBML_DOT__peg.2282 or 1582__SBML_DOTSBML_DOT__peg.576

211. 3-Oxooctodecanoyl-ACP:malonyl-[acyl-carrier-protein] C-acyltransferase (decarboxylating), EC 2.3.1.0
   hexadecanoyl-acp + Malonyl-acyl-carrierprotein- → CO2 + ACP + 3-Oxooctodecanoyl-ACP  (cytosol)
   Genes: 1582__SBML_DOTSBML_DOT__peg.2544 and 1582__SBML_DOTSBML_DOT__peg.2549

212. rxn04132
   H2O + 5-Hydroxyisourate → CO2 + H+ + (R)-Allantoin  (cytosol)

213. L-Lactate dehydrogenase (menaquinone), EC 1.1.2.3
   L-Lactate + Menaquinone 8 → Pyruvate + Menaquinol 8  (cytosol)
   Genes: 1582__SBML_DOTSBML_DOT__peg.1098 or 1582__SBML_DOTSBML_DOT__peg.1740 or 1582__SBML_DOTSBML_DOT__peg.2046 or 1582__SBML_DOTSBML_DOT__peg.69

214. ATP:viomycin O-phosphotransferase, EC 2.7.1.103
   ATP + Viomycin ⇌ ADP + H+ + O-Phosphoviomycin  (cytosol)
   Genes: 1582__SBML_DOTSBML_DOT__peg.1467

215. anteisopentadecanoyl-Diacylglycerol kinase, EC 2.7.1.107
   ATP + 1,2-Dianteisopentadecanoyl-sn-glycerol ⇌ ADP + 1,2-dianteisopentadecanoyl-sn-glycerol 3-phosphate  (cytosol)
   Genes: 1582__SBML_DOTSBML_DOT__peg.1467

216. anteisopentadecanoyl-phosphatidate cytidylyltransferase, EC 2.7.7.41
   CTP + 1,2-dianteisopentadecanoyl-sn-glycerol 3-phosphate ⇌ PPi + H+ + CDP-1,2-dianteisopentadecanoylglycerol  (cytosol)
   Genes: 1582__SBML_DOTSBML_DOT__peg.1856

217. anteisopentadecanoyl-lipoteichoic acid synthesis (n=24), unlinked, D-alanine substituted
   24 ATP + 24 D-Alanine + Anteisopentadecanoyllipoteichoic acid (n=24), linked, unsubstituted → 24 PPi + 24 AMP + 47 H+ + Anteisopentadecanoyllipoteichoic acid (n=24), linked, D-alanine substituted  (cytosol)
   Genes: 1582__SBML_DOTSBML_DOT__peg.477

218. ATP:protein-L-histidine N(pi)-phosphotransferase, EC 2.7.13.1
   ATP + Protein histidine ⇌ ADP + H+ + Protein N-pros-phosphohistidine  (cytosol)
   Genes: 1582__SBML_DOTSBML_DOT__peg.1631 or 1582__SBML_DOTSBML_DOT__peg.2680

219. L-Serine hydro-lyase (adding homocysteine), EC 4.2.1.22
   L-Serine + Selenohomocysteine ⇌ H2O + Selenocystathionine  (cytosol)
   Genes: 1582__SBML_DOTSBML_DOT__peg.680

220. FACOAL140(ISO), EC 6.2.1.3
   ATP + CoA + fa1 → PPi + AMP + fa1coa  (cytosol)
   Genes: 1582__SBML_DOTSBML_DOT__peg.2127

221. isotetradecanoyl-lipoteichoic acid synthesis (n=24), linked, glucose substituted, EC 2.4.1.52
   24 UDP-glucose + Isotetradecanoyllipoteichoic acid (n=24), linked, unsubstituted ⇌ 24 UDP + Isotetradecanoyllipoteichoic acid (n=24), linked, glucose substituted  (cytosol)
   Genes: 1582__SBML_DOTSBML_DOT__peg.1239 or 1582__SBML_DOTSBML_DOT__peg.1240

222. rxn06750, EC 2.4.99.8
   CMP-N-acetylneuraminate + GM2 ⇌ CMP + H+ + GD2  (cytosol)
   Genes: 1582__SBML_DOTSBML_DOT__peg.2853

223. PPTT, EC 2.5.1.-, 2.5.1.33
   Isopentenyldiphosphate + pendp → PPi + H+ + all-trans-Hexaprenyl diphosphate  (cytosol)
   Genes: (1582__SBML_DOTSBML_DOT__peg.1630 or 1582__SBML_DOTSBML_DOT__peg.2004) or 1582__SBML_DOTSBML_DOT__peg.2005

224. trans-hexaprenyltranstransferase, EC 2.5.1.-, 2.5.1.30
   Isopentenyldiphosphate + all-trans-Hexaprenyl diphosphate → PPi + H+ + all-trans-Heptaprenyl diphosphate  (cytosol)
   Genes: (1582__SBML_DOTSBML_DOT__peg.1630 or 1582__SBML_DOTSBML_DOT__peg.2004) and 1582__SBML_DOTSBML_DOT__peg.2005

225. rxn12008, EC 2.5.1.-
   Isopentenyldiphosphate + all-trans-Heptaprenyl diphosphate → PPi + H+ + Farnesylfarnesylgeraniol  (cytosol)

226. [Protein]-L-serine epimerase, EC 5.1.1.16
   Protein serine ⇌ [Protein]-D-serine  (cytosol)
   Genes: 1582__SBML_DOTSBML_DOT__peg.475

227. FACOAL170(ISO), EC 6.2.1.3
   ATP + CoA + fa11 → PPi + AMP + fa11coa  (cytosol)
   Genes: 1582__SBML_DOTSBML_DOT__peg.2127

228. CMP-N-acetylneuraminate:alpha-N-acetylneuraminyl-2,3-beta-D-galactoside alpha-2,8-N-acetylneuraminyltransferase, EC 2.4.99.8
   CMP-N-acetylneuraminate + alpha-N-Acetylneuraminyl-2,3-beta-D-galactosyl-R ⇌ CMP + H+ + alpha-N-Acetylneuraminyl-2,8-alpha-N-acetylneuraminyl-2,3-beta-D- galactosyl-R  (cytosol)
   Genes: 1582__SBML_DOTSBML_DOT__peg.2853

229. S-Methyl-3-phospho-1-thio-D-glycerate phosphohydrolase, EC 3.1.3.14
   H2O + S-Methyl-3-phospho-1-thio-D-glycerate ⇌ Phosphate + H+ + S-Methyl-1-thio-D-glycerate  (cytosol)
   Genes: 1582__SBML_DOTSBML_DOT__peg.518

230. isohexadecanoyl-lipoteichoic acid synthesis (n=24), linked, glucose substituted, EC 2.4.1.52
   24 UDP-glucose + Isohexadecanoyllipoteichoic acid (n=24), linked, unsubstituted ⇌ 24 UDP + Isohexadecanoyllipoteichoic acid (n=24), linked, glucose substituted  (cytosol)
   Genes: 1582__SBML_DOTSBML_DOT__peg.1239 or 1582__SBML_DOTSBML_DOT__peg.1240

231. Lysolecithin 2,3-acylmutase, EC 5.4.1.1
   3-Lysolecithin ⇌ 2-Lysolecithin  (cytosol)
   Genes: 1582__SBML_DOTSBML_DOT__peg.1939 or 1582__SBML_DOTSBML_DOT__peg.2785

232. FACOAL150(ISO), EC 6.2.1.3
   ATP + CoA + fa3 → PPi + AMP + fa3coa  (cytosol)
   Genes: 1582__SBML_DOTSBML_DOT__peg.2127

233. Dihydrolipoamide:NAD+ oxidoreductase, EC 1.8.1.4
   NAD + Dihydrolipoamide ⇌ NADH + H+ + Lipoamide  (cytosol)
   Genes: 1582__SBML_DOTSBML_DOT__peg.1359 or 1582__SBML_DOTSBML_DOT__peg.1739

234. 2-oxoglutarate:[dihydrolipoyllysine-residue succinyltransferase]-lipoyllysine 2-oxidoreductase (decarboxylating, acceptor-succinylating), EC 1.2.4.2
   2-Oxoglutarate + H+ + Lipoamide ⇌ CO2 + S-Succinyldihydrolipoamide  (cytosol)
   Genes: 1582__SBML_DOTSBML_DOT__peg.1692

235. diacylglycerol kinase (n-C12:0), EC 2.7.1.107
   ATP + 1,2-Diacyl-sn-glycerol didodecanoyl ⇌ ADP + 1,2-didodecanoyl-sn-glycerol 3-phosphate  (cytosol)
   Genes: 1582__SBML_DOTSBML_DOT__peg.1467

236. CDP-diacylglycerol synthetase (n-C12:0), EC 2.7.7.41
   CTP + 1,2-didodecanoyl-sn-glycerol 3-phosphate ⇌ PPi + H+ + CDP-1,2-didodecanoylglycerol  (cytosol)
   Genes: 1582__SBML_DOTSBML_DOT__peg.1856

237. 6-phospho-beta-D-glucosyl-(1->4)-D-glucose 6-phosphoglucohydrolase, EC 3.2.1.86
   H2O + cellobiose 6-phoshate → D-Glucose + D-glucose-6-phosphate  (cytosol)
   Genes: (1582__SBML_DOTSBML_DOT__peg.2406 or 1582__SBML_DOTSBML_DOT__peg.259 or 1582__SBML_DOTSBML_DOT__peg.355 or 1582__SBML_DOTSBML_DOT__peg.952) or (1582__SBML_DOTSBML_DOT__peg.2406 or 1582__SBML_DOTSBML_DOT__peg.259 or 1582__SBML_DOTSBML_DOT__peg.355 or 1582__SBML_DOTSBML_DOT__peg.952)

238. Undecaprenyl-diphospho-N-acetylmuramoyl-(N-acetylglucosamine)-, EC 6.3.1.2
   ATP + NH3 + Undecaprenyl-diphospho-N-acetylmuramoyl--N-acetylglucosamine-L-ala-D-glu-meso-2-6-diaminopimeloyl-D-ala-D-ala → ADP + Phosphate + H+ + Undecaprenyl-diphospho-N-acetylmuramoyl-(N-acetylglucosamine)-L-alanyl-D-glutaminyl-meso-2,6-diaminopimeloyl-D-alanyl-D-alanine  (cytosol)
   Genes: 1582__SBML_DOTSBML_DOT__peg.2868

239. adenylate kinase (Inorganic triphosphate)
   AMP + Triphosphate ⇌ ADP + PPi  (cytosol)
   Genes: 1582__SBML_DOTSBML_DOT__peg.2249

240. rxn04133
   H2O + 5-Hydroxyisourate → CO2 + H+ + Allantoin  (cytosol)

241. 8-methyl-nonanoyl-ACP:malonyl-[acyl-carrier-protein] C-acyltransferase (decarboxylating), EC 2.3.1.0
   Malonyl-acyl-carrierprotein- + 8-methyl-nonanoyl-ACP → CO2 + ACP + 10-methyl-3-oxo-undecanoyl-ACP  (cytosol)
   Genes: 1582__SBML_DOTSBML_DOT__peg.2544 and 1582__SBML_DOTSBML_DOT__peg.2549

242. hydrogen peroxide reductase (thioredoxin), EC 1.11.1.-
   H2O2 + trdrd → 2 H2O + trdox  (cytosol)
   Genes: 1582__SBML_DOTSBML_DOT__peg.108 or 1582__SBML_DOTSBML_DOT__peg.482

243. isotetradecanoyl-Diacylglycerol kinase, EC 2.7.1.107
   ATP + 1,2-Diisotetradecanoyl-sn-glycerol ⇌ ADP + 1,2-diisotetradecanoyl-sn-glycerol 3-phosphate  (cytosol)
   Genes: 1582__SBML_DOTSBML_DOT__peg.1467

244. isotetradecanoyl-phosphatidate cytidylyltransferase, EC 2.7.7.41
   CTP + 1,2-diisotetradecanoyl-sn-glycerol 3-phosphate ⇌ PPi + H+ + CDP-1,2-diisotetradecanoylglycerol  (cytosol)
   Genes: 1582__SBML_DOTSBML_DOT__peg.1856

245. S-Alkyl-L-cysteine S-oxide alkyl-sulfenate-lyase, EC 4.4.1.4
   S-Alkyl-L-cysteine S-oxide ⇌ Dehydroalanine + Alkyl sulfenate  (cytosol)
   Genes: 1582__SBML_DOTSBML_DOT__peg.1996

246. fatty-acid--CoA ligase (octadecenoate)
   ATP + CoA + octadecenoate → PPi + AMP + Octadecenoyl-CoA  (cytosol)
   Genes: 1582__SBML_DOTSBML_DOT__peg.2127

247. diacylglycerol kinase (n-C14:0), EC 2.7.1.107
   ATP + 1,2-Diacyl-sn-glycerol ditetradecanoyl ⇌ ADP + 1,2-ditetradecanoyl-sn-glycerol 3-phosphate  (cytosol)
   Genes: 1582__SBML_DOTSBML_DOT__peg.1467

248. CDP-diacylglycerol synthetase (n-C14:0), EC 2.7.7.41
   CTP + 1,2-ditetradecanoyl-sn-glycerol 3-phosphate ⇌ PPi + H+ + CDP-1,2-ditetradecanoylglycerol  (cytosol)
   Genes: 1582__SBML_DOTSBML_DOT__peg.1856

249. 2-dehydropantoate formaldehyde-lyase (3-methyl-2-oxobutanoate-forming), EC 2.1.2.11, 4.1.2.12
   2-Dehydropantoate ⇌ Formaldehyde + 3-Methyl-2-oxobutanoate  (cytosol)
   Genes: 1582__SBML_DOTSBML_DOT__peg.2318

250. formaldehyde:NAD+ oxidoreductase (mycothiol-formylating), EC 1.2.1.-, 1.2.1.66
   NAD + Formaldehyde + Mycothiol ⇌ NADH + H+ + S-Formylmycothiol  (cytosol)
   Genes: 1582__SBML_DOTSBML_DOT__peg.1246

251. 10-methyl-undecanoyl-ACP:malonyl-[acyl-carrier-protein] C-acyltransferase (decarboxylating), EC 2.3.1.0
   Malonyl-acyl-carrierprotein- + 10-methyl-undecanoyl-ACP → CO2 + ACP + 12-methyl-3-oxo-tridecanoyl-ACP  (cytosol)
   Genes: 1582__SBML_DOTSBML_DOT__peg.2544 and 1582__SBML_DOTSBML_DOT__peg.2549

252. diacylglycerol kinase (n-C16:1), EC 2.7.1.107
   ATP + 1,2-Diacyl-sn-glycerol dihexadec-9-enoyl ⇌ ADP + 1,2-dihexadec-9-enoyl-sn-glycerol 3-phosphate  (cytosol)
   Genes: 1582__SBML_DOTSBML_DOT__peg.1467

253. CDP-diacylglycerol synthetase (n-C16:1), EC 2.7.7.41
   CTP + 1,2-dihexadec-9-enoyl-sn-glycerol 3-phosphate ⇌ PPi + H+ + CDP-1,2-dihexadec-9-enoylglycerol  (cytosol)
   Genes: 1582__SBML_DOTSBML_DOT__peg.1856

254. Lysophospholipase L1 (2-acylglycerophosphoglycerol, n-C18:0) (periplasm), EC 3.1.1.5
   H+ + ocdca + Glycerophosphoglycerol → H2O + 1-Acyl-sn-glycero-3-phosphoglycerol octadecanoyl  (cytosol)

255. Phospholipase A2 (phosphatidylglycerol, n-C18:0) (periplasm), EC 3.1.1.4
   H+ + ocdca + 1-Acyl-sn-glycero-3-phosphoglycerol octadecanoyl → H2O + Phosphatidylglycerol dioctadecanoyl  (cytosol)

256. stearoyl-cardiolipin synthase
   2 Phosphatidylglycerol dioctadecanoyl → Glycerol + Stearoylcardiolipin (B. subtilis)  (cytosol)

257. CDP-glycerol:poly(glycerophosphate) glycerophosphotransferase, EC 2.7.8.12
   45 CDPglycerol + N-Acetyl-beta-D-mannosaminyl-1,4-N-acetyl-D- glucosaminyldiphosphoundecaprenol → 45 CMP + 45 H+ + Prenol-45n teichoic acid  (cytosol)

258. Poly(glycerol-phosphate) alpha-glucosyltransferase, EC 2.4.1.52
   45 UDP-glucose + Prenol-45n teichoic acid ⇌ 45 UDP + Prenol-45n teichoic acid-glucose substituted  (cytosol)
   Genes: 1582__SBML_DOTSBML_DOT__peg.1239 or 1582__SBML_DOTSBML_DOT__peg.1240

259. D-alanine-poly(phosphoribitol) ligase, EC 6.1.1.13
   45 ATP + 45 D-Alanine + Prenol-45n teichoic acid → 45 PPi + 45 AMP + 90 H+ + Prenol-45n teichoic acid-alanine substituted  (cytosol)
   Genes: 1582__SBML_DOTSBML_DOT__peg.477 and 1582__SBML_DOTSBML_DOT__peg.479 and 1582__SBML_DOTSBML_DOT__peg.480

260. TECA4S
   H2O + 30 UDP-glucose + 30 UDP-N-acetyl-D-galactosamine → 30 UDP + 30 H+ + 30 UMP + tcam  (cytosol)

261. Adenosine 3',5'-bisphosphate 3'-phosphohydrolase, EC 3.1.3.7
   H2O + Adenosine 3-5-bisphosphate → Phosphate + AMP  (cytosol)

262. stearoyl-UDP-glucosyltransferase (monoglucosyl)
   UDP-glucose + 1,2-Diacyl-sn-glycerol dioctadecanoyl → UDP + Monoglucosyl-1,2 distearoylglycerol  (cytosol)

263. stearoyl-UDP-glucosyltransferase (diglucosyl)
   UDP-glucose + Monoglucosyl-1,2 distearoylglycerol → UDP + Diglucosyl-1,2 distearoylglycerol  (cytosol)

264. stearoyl-lipoteichoic acid synthesis (n=24), linked, unsubstituted, EC 2.7.8.12
   24 CDPglycerol + Diglucosyl-1,2 distearoylglycerol → 24 CMP + 24 H+ + Stearoyllipoteichoic acid (n=24), linked, unsubstituted  (cytosol)

265. stearoyl-lipoteichoic acid synthesis (n=24), linked, glucose substituted, EC 2.4.1.52
   24 UDP-glucose + Stearoyllipoteichoic acid (n=24), linked, unsubstituted ⇌ 24 UDP + Stearoyllipoteichoic acid (n=24), linked, glucose substituted  (cytosol)
   Genes: 1582__SBML_DOTSBML_DOT__peg.1239 or 1582__SBML_DOTSBML_DOT__peg.1240

266. stearoyl-lipoteichoic acid synthesis (n=24), unlinked, D-alanine substituted
   24 ATP + 24 D-Alanine + Stearoyllipoteichoic acid (n=24), linked, unsubstituted → 24 PPi + 24 AMP + 48 H+ + Stearoyllipoteichoic acid (n=24), linked, D-alanine substituted  (cytosol)
   Genes: 1582__SBML_DOTSBML_DOT__peg.477

267. stearoyl-lipoteichoic acid synthesis (n=24), linked, N-acetylglucosamine substituted, EC 2.7.8.-
   24 UDP-N-acetylglucosamine + Stearoyllipoteichoic acid (n=24), linked, unsubstituted → 24 UDP + Stearoyllipoteichoic acid (n=24), linked, N-acetyl-D-glucosamine  (cytosol)

268. 2-octaprenylphenol hydroxylase
   O2 + 2 2-Octaprenylphenol → 2 2-Octaprenyl-6-hydroxyphenol  (cytosol)

269. isoheptadecanoyl-UDP-glucosyltransferase (monoglucosyl)
   UDP-glucose + 1,2-Diisoheptadecanoyl-sn-glycerol → UDP + Monoglucosyl-1,2 diisoheptadecanoylglycerol  (cytosol)

270. isoheptadecanoyl-UDP-glucosyltransferase (diglucosyl)
   UDP-glucose + Monoglucosyl-1,2 diisoheptadecanoylglycerol → UDP + Diglucosyl-1,2 diisoheptadecanoylglycerol  (cytosol)

271. isoheptadecanoyl-lipoteichoic acid synthesis (n=24), linked, unsubstituted, EC 2.7.8.12
   24 CDPglycerol + Diglucosyl-1,2 diisoheptadecanoylglycerol → 24 CMP + 24 H+ + Isoheptadecanoyllipoteichoic acid (n=24), linked, unsubstituted  (cytosol)

272. isoheptadecanoyl-lipoteichoic acid synthesis (n=24), linked, glucose substituted, EC 2.4.1.52
   24 UDP-glucose + Isoheptadecanoyllipoteichoic acid (n=24), linked, unsubstituted ⇌ 24 UDP + Isoheptadecanoyllipoteichoic acid (n=24), linked, glucose substituted  (cytosol)
   Genes: 1582__SBML_DOTSBML_DOT__peg.1239 or 1582__SBML_DOTSBML_DOT__peg.1240

273. isoheptadecanoyl-lipoteichoic acid synthesis (n=24), unlinked, D-alanine substituted
   24 ATP + 24 D-Alanine + Isoheptadecanoyllipoteichoic acid (n=24), linked, unsubstituted → 24 PPi + 24 AMP + 48 H+ + Isoheptadecanoyllipoteichoic acid (n=24), linked, D-alanine substituted  (cytosol)
   Genes: 1582__SBML_DOTSBML_DOT__peg.477

274. isoheptadecanoyl-lipoteichoic acid synthesis (n=24), linked, N-acetylglucosamine substituted, EC 2.7.8.-
   24 UDP-N-acetylglucosamine + Isoheptadecanoyllipoteichoic acid (n=24), linked, unsubstituted → 24 UDP + Isoheptadecanoyllipoteichoic acid (n=24), linked, N-acetyl-D-glucosamine  (cytosol)

275. Lysophospholipase L2 (2-acylglycerophosphoethanolamine, n-C18:0), EC 3.1.1.5
   H+ + Glycerophosphoethanolamine + ocdca → H2O + 2-Acyl-sn-glycero-3-phosphoethanolamine (n-C18:0)  (cytosol)

276. Phospholipase A1 (phosphatidylethanolamine, n-C18:0) (periplasm), EC 3.1.1.32
   H+ + ocdca + 2-Acyl-sn-glycero-3-phosphoethanolamine (n-C18:0) → H2O + phosphatidylethanolamine dioctadecanoyl  (cytosol)

277. anteisoheptadecanoyl-UDP-glucosyltransferase (monoglucosyl)
   UDP-glucose + 1,2-Dianteisoheptadecanoyl-sn-glycerol → UDP + Monoglucosyl-1,2 dianteisoheptadecanoylglycerol  (cytosol)

278. anteisoheptadecanoyl-UDP-glucosyltransferase (diglucosyl)
   UDP-glucose + Monoglucosyl-1,2 dianteisoheptadecanoylglycerol → UDP + Diglucosyl-1,2 dianteisoheptadecanoylglycerol  (cytosol)

279. anteisoheptadecanoyl-lipoteichoic acid synthesis (n=24), linked, unsubstituted, EC 2.7.8.12
   24 CDPglycerol + Diglucosyl-1,2 dianteisoheptadecanoylglycerol → 24 CMP + 24 H+ + Anteisoheptadecanoyllipoteichoic acid (n=24), linked, unsubstituted  (cytosol)

280. anteisoheptadecanoyl-lipoteichoic acid synthesis (n=24), linked, glucose substituted, EC 2.4.1.52
   24 UDP-glucose + Anteisoheptadecanoyllipoteichoic acid (n=24), linked, unsubstituted ⇌ 24 UDP + Anteisoheptadecanoyllipoteichoic acid (n=24), linked, glucose substituted  (cytosol)
   Genes: 1582__SBML_DOTSBML_DOT__peg.1239 or 1582__SBML_DOTSBML_DOT__peg.1240

281. anteisoheptadecanoyl-lipoteichoic acid synthesis (n=24), unlinked, D-alanine substituted
   24 ATP + 24 D-Alanine + Anteisoheptadecanoyllipoteichoic acid (n=24), linked, unsubstituted → 24 PPi + 24 AMP + 48 H+ + Anteisoheptadecanoyllipoteichoic acid (n=24), linked, D-alanine substituted  (cytosol)
   Genes: 1582__SBML_DOTSBML_DOT__peg.477

282. anteisoheptadecanoyl-lipoteichoic acid synthesis (n=24), linked, N-acetylglucosamine substituted, EC 2.7.8.-
   24 UDP-N-acetylglucosamine + Anteisoheptadecanoyllipoteichoic acid (n=24), linked, unsubstituted → 24 UDP + Anteisoheptadecanoyllipoteichoic acid (n=24), linked, N-acetyl-D-glucosamine  (cytosol)

283. 2-octaprenyl-6-methoxyphenol hydroxylase
   O2 + 2-Octaprenyl-6-methoxyphenol → H2O + 2-Octaprenyl-6-methoxy-1,4-benzoquinone  (cytosol)

284. L-Serine hydro-lyase (adding homocysteine), EC 4.2.1.22
   L-Serine + Homocysteine ⇌ H2O + Cystathionine  (cytosol)
   Genes: 1582__SBML_DOTSBML_DOT__peg.680 or 1582__SBML_DOTSBML_DOT__peg.680

285. Cystathionine L-homocysteine-lyase (deaminating), EC 4.4.1.8
   H2O + Cystathionine → NH3 + Pyruvate + Homocysteine  (cytosol)
   Genes: 1582__SBML_DOTSBML_DOT__peg.1996

286. Methyltransferase, EC 2.1.1.-
   S-Adenosyl-L-methionine + Tetrahydropteroyltri-L-glutamate → S-Adenosyl-homocysteine + H+ + 5-Methyltetrahydropteroyltri-L-glutamate  (cytosol)
   Genes: 1582__SBML_DOTSBML_DOT__peg.2056

287. S-adenosylmethione:2-demthylmenaquinone methyltransferase (menaquinone 7)
   S-Adenosyl-homocysteine + H+ + Menaquinone 7 → S-Adenosyl-L-methionine + 2dmmq7  (cytosol)

288. 1,4-dihydroxy-2-naphthoate octaprenyltransferase
   NADH + CO2 + PPi + H+ + 2dmmq7 → NAD + 1-4-Dihydroxy-2-naphthoate + all-trans-Heptaprenyl diphosphate  (cytosol)

289. biotin-carboxyl-carrier-protein:carbon-dioxide ligase (ADP-forming), EC 6.3.4.14
   ATP + H2CO3 + Holo-[carboxylase] ⇌ ADP + Phosphate + H+ + Carboxybiotin-carboxyl-carrier protein  (cytosol)
   Genes: 1582__SBML_DOTSBML_DOT__peg.2541 and 1582__SBML_DOTSBML_DOT__peg.2543

290. Acetyl-CoA:carbon-dioxide ligase (ADP-forming), EC 6.4.1.2
   Acetyl-CoA + Carboxybiotin-carboxyl-carrier protein → Malonyl-CoA + Holo-[carboxylase]  (cytosol)
   Genes: 1582__SBML_DOTSBML_DOT__peg.2539 and 1582__SBML_DOTSBML_DOT__peg.2540

291. glycogen synthase (ADPGlc), EC 2.4.1.21
   ADPglucose + glycogen(n-1) ⇌ ADP + Glycogen  (cytosol)
   Genes: 1582__SBML_DOTSBML_DOT__peg.2467

292. 1,4-alpha-glucan-branching enzyme
   Phosphate + Glycogen ⇌ Glucose-1-phosphate + glycogen(n-1)  (cytosol)
   Genes: 1582__SBML_DOTSBML_DOT__peg.2468